One subsystem of AGORA2 Escherichia coli O111 H8 str CFSAN001632, a genome-scale metabolic model of Escherichia coli O111 H8 str CFSAN001632, version 2.01: 7 reactions and 10 genes.

- Acetyl-CoA + L-glutamate -> N-acetyl-L-glutamate(2-) + CoA + H+ in the cytosol. N-acetylglutamate synthase (EC 2.3.1.1), encoded by 1232154.3.3954_1.peg.
- N(2)-acetyl-L-ornithine + H2O <-> Acetate + Ornithine in the cytosol. Acetylornithine deacetylase, reversible (EC 3.5.1.14, 3.5.1.16), encoded by 1232154.3.1668.peg or 1232154.3.2230_14.peg or 1232154.3.3302_10.peg or 1232154.3.3404_14.peg.
- Carbamoyl phosphate + Ornithine <-> L-citrulline + H+ + phosphate in the cytosol. ornithine carbamoyltransferase (EC 2.1.3.3), encoded by 1232154.3.1077_21.peg.
- H+ + Ornithine -> CO2 + Putrescine in the cytosol. Ornithine Decarboxylase (EC 4.1.1.17), encoded by CFSAN001632_RS23610 or CFSAN001632_RS03840.
- S-Adenosylmethioninamine + Putrescine -> 5-Methylthioadenosine + H+ + Spermidine in the cytosol. Spermidine Synthase (EC 2.5.1.16), encoded by CFSAN001632_RS00505.
- 2-acetamido-5-oxopentanoate + NADP+ + phosphate <-> N-acetyl-L-gamma-glutamyl phosphate(3-) + H+ + NADPH in the cytosol. N-acetyl-g-glutamyl-phosphate reductase (EC 1.2.1.38), encoded by 1232154.3.4007_5.peg.
- L-Glutamate 5-semialdehyde -> 1-Pyrroline-5-carboxylate + H2O + H+ in the cytosol. L-Glutamate 5-Semialdehyde Dehydratase (Spontaneous), no gene assigned.

Subsystem: Urea cycle